# De Novo Triacylglycerol Biosynthesis TG(20:0/i-15:0/14:0) (SMP0034160, PW035062)

Organism: Homo sapiens
Category: Metabolite Pathway / Metabolic

## Description
A triglyceride (TG, triacylglycerol, TAG, or triacylglyceride) is an ester derived from glycerol and three fatty acids. Triglycerides are the main constituents of body fat in humans and other animals, as well as vegetable fat. They are also present in the blood to enable the bidirectional transference of adipose fat and blood glucose from the liver, and are a major component of human skin oils. (Wikipedia) De novo biosynthesis of triglycerides is also known as the phosphatidic acid pathway, and it is mainly associated with the liver and adipose tissue. All membrane-localized enzymes are coloured dark green in the image. First, dihydroxyacetone phosphate (or glycerone phosphate) from glycolysis is used by the cytosolic enzyme glycerol-3-phosphate dehydrogenase [NAD(+)] to synthesize sn-glycerol 3-phosphate. Second, the mitochondrial outer membrane enzyme glycerol-3-phosphate acyltransferase esterifies an acyl-group to the sn-1 position of sn-glycerol 3-phosphate to form 1-acyl-sn-glycerol 3-phosphate (lysophosphatidic acid or LPA). The next three steps are localized to the endoplasmic reticulum membrane. The enzyme 1-acyl-sn-glycerol-3-phosphate acyltransferase converts LPA into phosphatidic acid (1,2-diacyl-sn-glycerol 3-phosphate) by esterifying an acyl-group to the sn-2 position of the glycerol backbone. Next, magnesium-dependent phosphatidate phosphatase catalyzes the conversion of phosphatidic acid into diacylglycerol. Last, the enzyme diacylglycerol O-acyltransferase synthesizes triacylglycerol from diacylglycerol and a fatty acyl-CoA.

## Proteins
Glycerol-3-phosphate acyltransferase 1, mitochondrial (GPAM, Q9HCL2); Glycerol-3-phosphate dehydrogenase [NAD(+)], cytoplasmic (GPD1, P21695); 1-acyl-sn-glycerol-3-phosphate acyltransferase alpha (AGPAT1, Q99943); Diacylglycerol O-acyltransferase 1 (DGAT1, O75907); Phosphatidate phosphatase LPIN1 (LPIN1, Q14693)

## Metabolites
Coenzyme A; DG(20:0/i-15:0/0:0); Dihydroxyacetone phosphate; Eicosanoyl-CoA; Glycerol 3-phosphate; Hydrogen Ion; Isopentadecanoyl-CoA; LPA(20:0/0:0); NAD; NADH; PA(20:0/i-15:0); Phosphate; TG(20:0/i-15:0/14:0); Tetradecanoyl-CoA; Water

## Reactions
1. NADH + Dihydroxyacetone phosphate + Hydrogen Ion => NAD + Glycerol 3-phosphate; enzyme: Glycerol-3-phosphate dehydrogenase [NAD(+)], cytoplasmic (GPD1)
2. Eicosanoyl-CoA + Glycerol 3-phosphate => Coenzyme A + LPA(20:0/0:0); enzyme: Glycerol-3-phosphate acyltransferase 1, mitochondrial (GPAM)
3. LPA(20:0/0:0) + Isopentadecanoyl-CoA => Coenzyme A + PA(20:0/i-15:0); enzyme: 1-acyl-sn-glycerol-3-phosphate acyltransferase alpha (AGPAT1)
4. Water + PA(20:0/i-15:0) => DG(20:0/i-15:0/0:0) + Phosphate; enzyme: Phosphatidate phosphatase LPIN1 (LPIN1)
5. DG(20:0/i-15:0/0:0) + Tetradecanoyl-CoA => Coenzyme A + TG(20:0/i-15:0/14:0); enzyme: Diacylglycerol O-acyltransferase 1 (DGAT1)

## Linked pathways
Glycolysis via Dihydroxyacetone phosphate

## References
PMID 18238778, PMID 21873652, PMID 16214399, PMID 8944226, PMID 24549054, PMID 7772607, PMID 14702039, PMID 17974005